A KEGG organism pathway
Organism: Bifidobacterium animalis subsp. animalis ATCC 25527 (Prokaryotes > Bacteria > Actinomycetota > Bifidobacterium)
The steps and any description are KEGG's general ones. This genome's genes are matched to them by orthology.

Reactions
  O-Succinyl-L-homoserine + Hydrogen sulfide => Succinate + L-Homocysteine. O-Succinyl-L-homoserine + Hydrogen sulfide <=> L-Homocysteine + Succinate (R01288, EC 2.5.1.48). Catalysed by cystathionine gamma-synthase: BANAN_02855.
  L-Homoserine => O-Succinyl-L-homoserine. Succinyl-CoA + L-Homoserine <=> CoA + O-Succinyl-L-homoserine (R01777, EC 2.3.1.46). Catalysed by homoserine O-succinyltransferase/O-acetyltransferase: BANAN_06995.

Other genes on the map
  BANAN_05025: extracellular solute-binding protein [K15553]
  BANAN_05020: binding-protein-dependent transport systems, inner membrane component [K15554]
  BANAN_05030: putative ABC transporter ATP-binding protein [K15555; EC 7.6.2.14]

Compounds on the reference map, across all species
Acetate; Succinate; 3'-Phosphoadenylyl sulfate; Adenosine 3',5'-bisphosphate; Sulfate; L-Serine; Acetaldehyde; Sulfur; Sulfite; L-Cysteine; L-Homocysteine; Adenylyl sulfate; Taurine; L-Homoserine; Hydrogen sulfide; Thiosulfate; Methanethiol; Dimethyl sulfide; O-Acetyl-L-serine; O-Succinyl-L-homoserine; Trithionate; Tetrathionate; 2-(Methylthio)ethanesulfonate; S,S-Dimethyl-beta-propiothetin; 3-(Methylthio)propanoate; Dimethyl sulfone; Dimethyl sulfoxide; Methanesulfonic acid; Alkanesulfonate; S-Sulfanylglutathione; Polysulfide; 3-(Methylthio)propanoyl-CoA; 3-(Methylthio)acryloyl-CoA

Name of this pathway: Sulfur metabolism - Bifidobacterium animalis subsp. animalis ATCC 25527
KEGG pathway bni00920
Class: Metabolism > Energy metabolism

Sulfur is an essential element for life and the metabolism of organic sulfur compounds plays an important role in the global sulfur cycle. Sulfur occurs in various oxidation states ranging from +6 in sulfate to -2 in sulfide (H2S). Sulfate reduction can occur in both an energy consuming assimilatory pathway and an energy producing dissimilatory pathway. The assimilatory pathway, which is found in a wide range of organisms, produces reduced sulfur compounds for the biosynthesis of S-containing amino acids and does not lead to direct excretion of sulfide. In the dissimilatory pathway, which is restricted to obligatory anaerobic bacterial and archaeal lineages, sulfate (or sulfur) is the terminal electron acceptor of the respiratory chain producing large quantities of inorganic sulfide. Both pathways start from the activation of sulfate by reaction with ATP to form adenylyl sulfate (APS). In the assimilatory pathway APS is converted to 3'-phosphoadenylyl sulfate (PAPS) and then reduced to sulfite, and sulfite is further reduced to sulfide by the assimilatory sulfite reductase. In the dissimilatory pathway APS is directly reduced to sulfite, and sulfite is further reduced to sulfide by the dissimilatory sulfite reductase. The capacity for oxidation of sulfur is quite widespread among bacteria and archaea, comprising phototrophs and chemolithoautotrophs. The SOX (sulfur-oxidation) system is a well-known sulfur oxidation pathway and is found in both photosynthetic and non-photosynthetic sulfur-oxidizing bacteria. Green sulfur bacteria and purple sulfur bacteria carry out anoxygenic photosynthesis with reduced sulfur compounds such as sulfide and elemental sulfur, as well as thiosulfate (in some species with the SOX system), as the electron donor for photoautotrophic growth. In some chemolithoautotrophic sulfur oxidizers (such as Thiobacillus denitrificans), it has been suggested that dissimilatory sulfur reduction enzymes operate in the reverse direction, forming a sulfur oxidation pathway from sulfite to APS and then to sulfate.
